Caprolactam degradation in Clostridium clariflavum (strain DSM 19732 / NBRC 101661 / EBR45)
Subsystem of Path2Models BMID000000141020, a genome-scale metabolic model of Clostridium clariflavum (strain DSM 19732 / NBRC 101661 / EBR45). It holds 1 reaction.
The model assigns no subsystems; reactions are grouped by the KEGG pathway of their KEGG reaction, so a group may be only a fragment of its pathway. Arrows are two-way because the pipeline did not curate directions.

1. (S)-3-hydroxyacyl-CoA:NAD+ oxidoreductase (MNXR60328_i), EC 1.1.1.157, 1.1.1.35
   H(+) + NADH(2-) + 3-oxoadipyl-CoA(5-) ⇌ 3-hydroxyadipyl-CoA + NAD(+)  (intracellular)